One subsystem of EMBL GEMs Mycobacterium diernhoferi Bard, a genome-scale metabolic model of Mycobacterium diernhoferi Bard: 3 reactions and 10 genes.
The model file names no subsystems; reactions are grouped by the subsystem or pathway that their identifiers have in BiGG, VMH, KEGG or MetaCyc, so a group may be only a fragment of its pathway.

1. Acyl-CoA dehydrogenase (butanoyl-CoA), EC 1.3.99.2
   Crotonoyl-CoA + H+ + Nicotinamide adenine dinucleotide - reduced => Butanoyl-CoA + Nicotinamide adenine dinucleotide  (cytosol)
   Genes: WP_073853372.1 or WP_073855806.1 or WP_073856712.1 or WP_073857685.1 or WP_073858145.1 or WP_073858707.1

2. Acyl-CoA dehydrogenase (hexanoyl-CoA), EC 1.3.1.44
   H+ + Trans-Hex-2-enoyl-CoA + Nicotinamide adenine dinucleotide - reduced => Hexanoyl-CoA (n-C6:0CoA) + Nicotinamide adenine dinucleotide  (cytosol)
   Genes: WP_073856712.1 or WP_073857685.1 or WP_073858707.1

3. Fatty acid  CoA ligase  tetradecanoate
   ATP + Coenzyme A + Tetradecanoate (n-C14:0) => AMP + Diphosphate + Tetradecanoyl-CoA (n-C14:0CoA)  (cytosol)
   Genes: WP_073853275.1 or WP_073854813.1 or WP_073855413.1 or WP_073858967.1

Subsystem: Fatty Acid Degradation